179628.0 (lanl/friendlyNets): Pentose and glucuronate interconversions
Organism: Clostridium thermopalmarium
15 reactions and 13 genes.
The model file names no subsystems; reactions are grouped by the subsystem or pathway that their identifiers have in BiGG, VMH, KEGG or MetaCyc, so a group may be only a fragment of its pathway.

1. 5-Dehydro-4-deoxy-D-glucuronate ketol-isomerase, EC 5.3.1.17
   5-Dehydro-4-deoxy-D-glucuronate <=> 2,5-Diketo-3-deoxy-D-gluconate  (cytosol)
   Genes: WP_061858758.1

2. 2-Dehydro-3-deoxy-D-gluconate:NAD+ 5-oxidoreductase, EC 1.1.1.125, 1.1.1.127
   2-keto-3-deoxygluconate + NAD <=> NADH + H+ + 2,5-Diketo-3-deoxy-D-gluconate  (cytosol)
   Genes: WP_061858753.1

3. D-xylose aldose-ketose-isomerase, EC 5.3.1.5
   Xylose <=> D-Lyxulose  (cytosol)
   Genes: WP_061858924.1

4. ATP:D-xylulose 5-phosphotransferase, EC 2.7.1.17
   D-Lyxulose + ATP => D-Xylulose5-phosphate + ADP + H+  (cytosol)
   Genes: WP_061858927.1

5. UTP:alpha-D-glucose-1-phosphate uridylyltransferase, EC 2.7.7.9
   UTP + Glucose-1-phosphate => PPi + UDP-glucose  (cytosol)
   Genes: WP_061857289.1

6. UDP-glucose:NAD+ 6-oxidoreductase, EC 1.1.1.22
   2 NAD + H2O + UDP-glucose <=> 2 NADH + UDPglucuronate + 3 H+  (cytosol)
   Genes: WP_061859195.1

7. D-Galacturonate aldose-ketose-isomerase, EC 5.3.1.12
   D-Galacturonate <=> D-Tagaturonate  (cytosol)
   Genes: WP_061857281.1

8. D-Altronate:NAD+ 3-oxidoreductase, EC 1.1.1.58
   D-Altronate + NAD <=> NADH + H+ + D-Tagaturonate  (cytosol)
   Genes: WP_061857283.1

9. D-Galacturonate aldose-ketose-isomerase, EC 5.3.1.12
   galacturonate <=> D-Tagaturonate  (cytosol)
   Genes: WP_061857281.1

10. ATP:L-xylulose 1-phosphotransferase, EC 2.7.1.5
   L-Lyxulose + ATP => L-Xylulose 1-phosphate + ADP + H+  (cytosol)
   Genes: WP_061858762.1

11. D-altronate hydro-lyase (2-dehydro-3-deoxy-D-gluconate-forming), EC 4.2.1.7
   D-Altronate => H2O + 2-keto-3-deoxygluconate  (cytosol)
   Genes: WP_061857282.1

12. D-Mannonate:NAD+ 5-oxidoreductase, EC 1.1.1.57
   D-Mannonate + NAD <=> D-Fructuronate + NADH + H+  (cytosol)
   Genes: WP_061858726.1

13. D-glucuronate aldose-ketose-isomerase, EC 5.3.1.12
   Glucuronate <=> D-Fructuronate  (cytosol)
   Genes: WP_061857281.1

14. D-mannonate hydro-lyase, EC 4.2.1.8
   D-Mannonate => H2O + 2-keto-3-deoxygluconate  (cytosol)
   Genes: WP_061858725.1

15. L-lyxose aldose-ketose-isomerase, EC 5.3.1.-
   L-Lyxulose <=> L-Lyxose  (cytosol)
   Genes: WP_061858763.1